AGORA2 Enterococcus raffinosus DSM 5633: Urea cycle
Organism: Enterococcus raffinosus DSM 5633
6 reactions and 6 genes.

1. N-acetylglutamate synthase (ACGS), EC 2.3.1.1
   Acetyl-CoA + L-glutamate → N-acetyl-L-glutamate(2-) + CoA + H+  (cytosol)
   Genes: RV13_RS04605
   MetaNetX MNXR30582

2. Acetylornithine deacetylase, reversible (ACODAr), EC 3.5.1.14, 3.5.1.16
   N(2)-acetyl-L-ornithine + H2O ⇌ Acetate + Ornithine  (cytosol)
   Genes: RV13_RS10485
   MetaNetX MNXR30607

3. ornithine carbamoyltransferase (OCBT), EC 2.1.3.3
   Carbamoyl phosphate + Ornithine ⇌ L-citrulline + H+ + phosphate  (cytosol)
   Genes: RV13_RS08735
   MetaNetX MNXR51003

4. N-acetyl-g-glutamyl-phosphate reductase (AGPR), EC 1.2.1.38
   2-acetamido-5-oxopentanoate + NADP+ + phosphate ⇌ N-acetyl-L-gamma-glutamyl phosphate(3-) + H+ + NADPH  (cytosol)
   Genes: RV13_RS04600
   MetaNetX MNXR571

5. Arginase (ARGN), EC 3.5.3.1
   L-arginine + H2O → Ornithine + Urea  (cytosol)
   Genes: RV13_RS11085 or RV13_RS00545
   Rhea 20572; KEGG R00551; MetaNetX MNXR95945

6. L-Glutamate 5-Semialdehyde Dehydratase (Spontaneous) (G5SADs)
   L-Glutamate 5-semialdehyde → 1-Pyrroline-5-carboxylate + H2O + H+  (cytosol)
   Rhea 28237; KEGG R03314; MetaNetX MNXR99897